Onthocola_B_stercoravium_corn_gapFilled_adapted (ParkinsonLab/Chicken_microbiome): glucosylglycerol biosynthesis
Organism: an organism or community that the file does not name
5 reactions and 1 gene.

1. alpha-D-Glucose 1-phosphate 1,6-phosphomutase (rxn00704_c0), EC 5.4.2.2, 2.7.5.1
   Glucose-1-phosphate <=> D-glucose-6-phosphate  (cytosol)
   Genes: k141_252_22417_21092

2. D-Ribose 1,5-phosphomutase (rxn00778_c0), EC 5.4.2.2, 2.7.5.1
   Ribose 1-phosphate <=> ribose-5-phosphate  (cytosol)
   Genes: k141_252_22417_21092

3. alpha-D-Hexose 1-phosphate 1,6-phosphomutase (rxn02379_c0), EC 5.4.2.2, 2.7.5.1
   alpha-D-Hexose 1-phosphate <=> alpha-D-Hexose 6-phosphate  (cytosol)
   Genes: k141_252_22417_21092

4. alpha-D-glucose 1,6-phosphomutase (rxn12204_c0), EC 5.4.2.2, 2.7.5.1
   Glucose-1-phosphate <=> beta-D-Glucose 6-phosphate  (cytosol)
   Genes: k141_252_22417_21092

5. D-Ribose 1,5-phosphomutase (rxn15115_c0), EC 5.4.2.2, 2.7.5.1
   Ribose 1-phosphate <=> alpha-D-Ribose 5-phosphate  (cytosol)
   Genes: k141_252_22417_21092